AGORA2 Collinsella sp 4 8 47FAA: Arginine and proline metabolism
Organism: Collinsella sp 4 8 47FAA
14 reactions and 19 genes.

- 5-Deoxyadenosine + H2O -> 5-deoxyribose + Adenine in the cytosol. 5-deoxyadenosine nuclosidase, no gene assigned.
- N(2)-acetyl-L-ornithine + 2-Oxoglutarate <-> 2-acetamido-5-oxopentanoate + L-glutamate in the cytosol. acetylornithine transaminase (EC 2.6.1.11), encoded by HMPREF9463_RS05060. MetaNetX MNXR30610.
- ATP + L-glutamate -> ADP + L-Glutamate 5-phosphate in the cytosol. glutamate 5-kinase (EC 2.7.2.11), encoded by HMPREF9463_RS03435. MetaNetX MNXR32778.
- L-Glutamate 5-phosphate + H+ + NADPH <-> L-Glutamate 5-semialdehyde + NADP+ + phosphate in the cytosol. Glutamate-5-semialdehyde dehydrogenase, reversible (EC 1.2.1.41), encoded by HMPREF9463_RS03425. MetaNetX MNXR2454.
- N(2)-acetyl-L-ornithine + L-glutamate <-> N-acetyl-L-glutamate(2-) + Ornithine in the cytosol. ornithine transacetylase (EC 2.3.1.35), encoded by HMPREF9463_RS05070. MetaNetX MNXR32051.
- N-acetyl-L-glutamate(2-) + ATP -> N-acetyl-L-gamma-glutamyl phosphate(3-) + ADP in the cytosol. acetylglutamate kinase (EC 2.7.2.8), encoded by HMPREF9463_RS05065. MetaNetX MNXR382.
- agmatinium(2+) + H2O -> N-Carbamoylputrescine + Ammonium in the cytosol. Agmantine deiminase (EC 3.5.3.12), encoded by HMPREF9463_RS05470. MetaNetX MNXR81576.
- L-arginine + H2O -> L-citrulline + Ammonium in the cytosol. Arginine deiminase (EC 3.5.3.6), encoded by HMPREF9463_RS03735 or HMPREF9463_RS10185. MetaNetX MNXR81722.
- ATP + CO2 + Ammonium <-> ADP + Carbamoyl phosphate + 2 H+ in the cytosol. Carbamate kinase (EC 2.7.2.2), encoded by HMPREF9463_RS01430. MetaNetX MNXR81878.
- 2-Oxoglutarate + erythro-4-hydroxy-L-glutamate(1-) -> 4-hydroxy-2-oxoglutarate(2-) + L-glutamate in the cytosol. L-Erythro-4-Hydroxyglutamate:2-Oxoglutarate Aminotransferase (EC 2.6.1.1), encoded by HMPREF9463_RS02995 or HMPREF9463_RS06570 or HMPREF9463_RS09070 or HMPREF9463_RS04745 or HMPREF9463_RS06355 or HMPREF9463_RS03370. MetaNetX MNXR33771.
- 4-hydroxy-2-oxoglutarate(2-) <-> glyoxylate + Pyruvate in the cytosol. 2-dehydro-3-deoxy-phosphogluconate aldolase (EC 4.1.2.14), encoded by (HMPREF9463_RS02215 or HMPREF9463_RS05945) and (HMPREF9463_RS02215 or HMPREF9463_RS05945). MetaNetX MNXR1487.
- 5-Methylthioadenosine + H2O -> 5-Methylthio-D-ribose + Adenine in the cytosol. methylthioadenosine nucleosidase (EC 3.2.2.16), encoded by HMPREF9463_RS05395 and HMPREF9463_RS05395. MetaNetX MNXR3638.
- NADP+ + L-proline <-> 1-Pyrroline-5-carboxylate + 2 H+ + NADPH in the cytosol. L-ProlineNADP+ 5-oxidoreductase (EC 1.5.1.2), encoded by HMPREF9463_RS01900. MetaNetX MNXR7299.
- NAD+ + L-proline -> 1-Pyrroline-5-carboxylate + 2 H+ + NADH in the cytosol. L-ProlineNAD+ 5-Oxidoreductase (EC 1.5.1.2, 1.5.99.8), encoded by HMPREF9463_RS01900. Rhea 14108; KEGG R01248; MetaNetX MNXR102303.

Genes: HMPREF9463_RS05065, HMPREF9463_RS05060, HMPREF9463_RS05470, HMPREF9463_RS03735, HMPREF9463_RS10185, HMPREF9463_RS01430, HMPREF9463_RS02215, HMPREF9463_RS05945, HMPREF9463_RS02995, HMPREF9463_RS06570, HMPREF9463_RS09070, HMPREF9463_RS04745, HMPREF9463_RS06355, HMPREF9463_RS03370, HMPREF9463_RS03425, HMPREF9463_RS03435, HMPREF9463_RS05395, HMPREF9463_RS05070, HMPREF9463_RS01900